# Pentose phosphate pathway - Helicobacter pylori BM012A
KEGG pathway heb00030
Organism: Helicobacter pylori BM012A (Prokaryotes > Bacteria > Campylobacterota > Helicobacter)
Projected from a reference pathway through KEGG orthologs, so not all of it need apply to this organism.
Class: Metabolism > Carbohydrate metabolism

The pentose phosphate pathway is a process of glucose turnover that produces NADPH as reducing equivalents and pentoses as essential parts of nucleotides. There are two different phases in the pathway. One is irreversible oxidative phase in which glucose-6P is converted to ribulose-5P by oxidative decarboxylation, and NADPH is generated. The other is reversible non-oxidative phase in which phosphorylated sugars are interconverted to generate xylulose-5P, ribulose-5P, and ribose-5P. Phosphoribosyl pyrophosphate (PRPP) formed from ribose-5P is an activated compound used in the biosynthesis of histidine and purine/pyrimidine nucleotides. This pathway map also shows the Entner-Doudoroff pathway where 6-P-gluconate is dehydrated and then cleaved into pyruvate and glyceraldehyde-3P.

Pentose phosphate pathway, non-oxidative phase, fructose-6P => ribose-5P (module M00007, complete in this genome)
1) D-Fructose 6-phosphate + D-Glyceraldehyde 3-phosphate <=> D-Erythrose 4-phosphate + D-Xylulose 5-phosphate (R01067, EC 2.2.1.1). Catalysed by transketolase: U063_1292.
2) D-Erythrose 4-phosphate + D-Fructose 6-phosphate <=> Sedoheptulose 7-phosphate + D-Glyceraldehyde 3-phosphate. Sedoheptulose 7-phosphate + D-Glyceraldehyde 3-phosphate <=> D-Erythrose 4-phosphate + D-Fructose 6-phosphate (R08575, EC 2.2.1.2). Catalysed by transaldolase: U063_1517.
3) Sedoheptulose 7-phosphate + D-Glyceraldehyde 3-phosphate <=> D-Ribose 5-phosphate + D-Xylulose 5-phosphate (R01641, EC 2.2.1.1). Catalysed by transketolase: U063_1292.
4) D-Xylulose 5-phosphate <=> D-Ribulose 5-phosphate. D-Ribulose 5-phosphate <=> D-Xylulose 5-phosphate (R01529, EC 5.1.3.1). Catalysed by ribulose-phosphate 3-epimerase: U063_1570.
5) D-Ribulose 5-phosphate <=> D-Ribose 5-phosphate. D-Ribose 5-phosphate <=> D-Ribulose 5-phosphate (R01056, EC 5.3.1.6). Catalysed by ribose 5-phosphate isomerase B: U063_0879.

Entner-Doudoroff pathway, glucose-6P => glyceraldehyde-3P + pyruvate (module M00008, complete in this genome)
1) beta-D-Glucose 6-phosphate => D-Glucono-1,5-lactone 6-phosphate. beta-D-Glucose 6-phosphate + NADP+ <=> D-Glucono-1,5-lactone 6-phosphate + NADPH + H+ (R02736, EC 1.1.1.363, 1.1.1.49). Catalysed by glucose-6-phosphate 1-dehydrogenase: U063_1417.
2) D-Glucono-1,5-lactone 6-phosphate => 6-Phospho-D-gluconate. D-Glucono-1,5-lactone 6-phosphate + H2O <=> 6-Phospho-D-gluconate (R02035, EC 3.1.1.31). Catalysed by 6-phosphogluconolactonase: U063_1418.
3) 6-Phospho-D-gluconate => 2-Dehydro-3-deoxy-6-phospho-D-gluconate. 6-Phospho-D-gluconate <=> 2-Dehydro-3-deoxy-6-phospho-D-gluconate + H2O (R02036, EC 4.2.1.12). Catalysed by phosphogluconate dehydratase: U063_1416.
4) 2-Dehydro-3-deoxy-6-phospho-D-gluconate <=> D-Glyceraldehyde 3-phosphate + Pyruvate (R05605, EC 4.1.2.14). Catalysed by 2-dehydro-3-deoxyphosphogluconate aldolase / (4S)-4-hydroxy-2-oxoglutarate aldolase: U063_1415.

Pentose phosphate pathway (Pentose phosphate cycle) (module M00004, partly present)
1) beta-D-Glucose 6-phosphate => D-Glucono-1,5-lactone 6-phosphate. Reaction R02736 (U063_1417), as in step 1 of module M00008. Alternatively: beta-D-Glucose 6-phosphate + NAD+ <=> D-Glucono-1,5-lactone 6-phosphate + NADH + H+ (R10907, EC 1.1.1.363). Catalysed by glucose-6-phosphate 1-dehydrogenase: U063_1417.
2) D-Glucono-1,5-lactone 6-phosphate => 6-Phospho-D-gluconate. Reaction R02035 (U063_1418), as in step 2 of module M00008.
3) 6-Phospho-D-gluconate => D-Ribulose 5-phosphate. Reaction R01528 or R10221. No gene is listed for this step.
4) D-Ribulose 5-phosphate <=> D-Xylulose 5-phosphate. Reaction R01529 (U063_1570), as in step 4 of module M00007.
5) From the product of step 3: D-Ribulose 5-phosphate <=> D-Ribose 5-phosphate. Reaction R01056 (U063_0879), as in step 5 of module M00007.
6) D-Ribose 5-phosphate + D-Xylulose 5-phosphate <=> Sedoheptulose 7-phosphate + D-Glyceraldehyde 3-phosphate. Reaction R01641 (U063_1292), as in step 3 of module M00007.
7) Sedoheptulose 7-phosphate + D-Glyceraldehyde 3-phosphate <=> D-Erythrose 4-phosphate + D-Fructose 6-phosphate. Reaction R08575 (U063_1517), as in step 2 of module M00007.
8) D-Erythrose 4-phosphate + D-Xylulose 5-phosphate <=> D-Fructose 6-phosphate + D-Glyceraldehyde 3-phosphate. Reaction R01067 (U063_1292), as in step 1 of module M00007.
9) D-Fructose 6-phosphate <=> alpha-D-Glucose 6-phosphate. alpha-D-Glucose 6-phosphate <=> D-Fructose 6-phosphate (R13199, EC 5.3.1.9). Catalysed by glucose-6-phosphate isomerase: U063_0185.
10) alpha-D-Glucose 6-phosphate <=> beta-D-Glucose 6-phosphate (R02739, EC 5.3.1.9). Catalysed by glucose-6-phosphate isomerase: U063_0185.

Further reactions
  D-Fructose 1,6-bisphosphate <=> D-Glyceraldehyde 3-phosphate. D-Fructose 1,6-bisphosphate <=> Glycerone phosphate + D-Glyceraldehyde 3-phosphate (R01068, EC 4.1.2.13). Catalysed by fructose-bisphosphate aldolase, class II: U063_0514.
  D-Ribose 5-phosphate <=> 5-Phospho-alpha-D-ribose 1-diphosphate. ATP + D-Ribose 5-phosphate <=> AMP + 5-Phospho-alpha-D-ribose 1-diphosphate (R01049, EC 2.7.6.1). Catalysed by ribose-phosphate pyrophosphokinase: U063_1046.
  D-Fructose 1,6-bisphosphate => D-Fructose 6-phosphate. D-Fructose 1,6-bisphosphate + H2O <=> D-Fructose 6-phosphate + Orthophosphate (R00762, EC 3.1.3.11). Catalysed by fructose-1,6-bisphosphatase I: U063_1571.
  alpha-D-Glucose 6-phosphate <=> beta-D-Fructose 6-phosphate (R02740, EC 5.3.1.9). Catalysed by glucose-6-phosphate isomerase: U063_0185.
  alpha-D-Ribose 1-phosphate <=> D-Ribose 5-phosphate (R01057, EC 5.4.2.2, 5.4.2.7). Catalysed by phosphopentomutase: U063_0173; phosphomannomutase / phosphoglucomutase: U063_0331.
  2-Deoxy-D-ribose 1-phosphate <=> 2-Deoxy-D-ribose 5-phosphate (R02749, EC 5.4.2.7). Catalysed by phosphopentomutase: U063_0173.

Modules complete in this genome
  PRPP biosynthesis, ribose-5P => PRPP (M00005)
  Pentose phosphate pathway, non-oxidative phase, fructose-6P => ribose-5P (M00007)
  Entner-Doudoroff pathway, glucose-6P => glyceraldehyde-3P + pyruvate (M00008)
